Ubiquinone and other terpenoid-quinone biosynthesis in Escherichia coli 2866350
Subsystem of AGORA2 Escherichia coli 2866350, a genome-scale metabolic model of Escherichia coli 2866350, version 2.01. It holds 28 reactions and 17 genes.

- 2-Octaprenyl-3-methyl-6-methoxy-1,4-benzoquinone + NADPH + O2 -> H2O + NADP+ + 2-Octaprenyl-3-methyl-5-hydroxy-6-methoxy-1,4-benzoquinone in the cytosol. oxidoreductase (EC 1.14.13.-), encoded by 1116027.3.912_16.peg. MetaNetX MNXR60025.
- S-Adenosyl-L-methionine + 2-Octaprenyl-3-methyl-5-hydroxy-6-methoxy-1,4-benzoquinone <-> S-Adenosyl-L-homocysteine + Ubiquinone-8 in the cytosol. 3-demethylubiquinone-9 3-o-methyltransferase (EC 2.1.1.64), encoded by 1116027.3.2669_11.peg or 1116027.3.2669_11.peg. MetaNetX MNXR85363.
- S-Adenosyl-L-homocysteine + Menaquinol 7 + NADP+ -> 2-Demethylmenaquinone 7 + S-Adenosyl-L-methionine + NADPH in the cytosol. S-adenosylmethione,2-demthylmenaquinone methyltransferase (menaquinone 7), no gene assigned. MetaNetX MNXR93929.
- 2-Demethylmenaquinone 7 + CO2 + NADH + Diphosphate -> 1,4-Dihydroxy-2-naphthoate + all-trans-Heptaprenyl diphosphate + NAD+ in the cytosol. 1,4-dihydroxy-2-naphthoate polyprenyltransferase (EC 2.5.1.74), no gene assigned. MetaNetX MNXR79883.
- 1,4-Dihydroxy-2-naphthoate + all-trans-Octaprenyl diphosphate -> 2-Demethylmenaquinone 8 + CO2 + H+ + Diphosphate in the cytosol. 1,4-dihydroxy-2-naphthoate octaprenyltransferase, encoded by 1116027.3.4491.peg.
- 2-Demethylmenaquinone 8 + S-Adenosyl-L-methionine <-> S-Adenosyl-L-homocysteine + H+ + Menaquinone 8 in the cytosol. S-adenosylmethione:2-demthylmenaquinone methyltransferase (menaquinone 8), encoded by 1116027.3.4384.peg. MetaNetX MNXR68360.
- 1,4-Dihydroxy-2-naphthoate + H+ + all-trans-Octaprenyl diphosphate -> 2-Demethylmenaquinol 8 + CO2 + Diphosphate in the cytosol. 1,4-dihydroxy-2-naphthoate octaprenyltransferase (EC 2.5.1.74), no gene assigned. MetaNetX MNXR55224.
- 2-Demethylmenaquinol 8 + S-Adenosyl-L-methionine -> S-Adenosyl-L-homocysteine + H+ + Menaquinol 8 in the cytosol. S-adenosylmethione:2-demthylmenaquinole methyltransferase (menaquinone 8) (EC 2.1.1.163), no gene assigned. MetaNetX MNXR710.
- 2-Octaprenyl-3-methyl-5-hydroxy-6-methoxy-1,4-benzoquinol + S-Adenosyl-L-methionine -> S-Adenosyl-L-homocysteine + H+ + Ubiquinol-8 in the cytosol. 3-Dimethylubiquinonol 3-methyltransferase (EC 2.1.1.64), no gene assigned. MetaNetX MNXR1632.
- 2-Octaprenyl-6-hydroxyphenol + S-Adenosyl-L-methionine -> 2-Octaprenyl-6-methoxyphenol + S-Adenosyl-L-homocysteine + H+ in the cytosol. 2-octaprenyl-6-hydroxyphenol methylase (EC 2.1.1.222, 2.1.1.64), encoded by 1116027.3.2669_11.peg or 1116027.3.2669_11.peg. MetaNetX MNXR3953.
- 2-Octaprenyl-6-methoxyphenol + O2 -> 2-Octaprenyl-6-methoxy-1,4-benzoquinone + H2O in the cytosol. 2-octaprenyl-6-methoxyphenol hydroxylase (EC 1.14.13.-), encoded by 1116027.3.3379.peg. MetaNetX MNXR80794.
- 2-Octaprenyl-6-methoxyphenol + 2 ATP + 3 H2O + NAD+ -> 2-Octaprenyl-6-methoxy-1,4-benzoquinol + 2 ADP + 3 H+ + NADH + 2 phosphate in the cytosol. 2-octaprenyl-6-methoxyphenol hydroxylase (anaerobic) (EC 1.14.13.-), no gene assigned.
- 2-Octaprenyl-6-methoxy-1,4-benzoquinol + S-Adenosyl-L-methionine -> 2-Octaprenyl-3-methyl-6-methoxy- 1,4-benzoquinol + S-Adenosyl-L-homocysteine + H+ in the cytosol. 2-Octaprenyl-6-methoxy-benzoquinol methylase (EC 2.1.1.201), no gene assigned. MetaNetX MNXR69584.
- 2-Octaprenyl-3-methyl-6-methoxy- 1,4-benzoquinol + 2 ATP + 3 H2O + NAD+ -> 2-Octaprenyl-3-methyl-5-hydroxy-6-methoxy-1,4-benzoquinol + 2 ADP + 3 H+ + NADH + 2 phosphate in the cytosol. 2-Octaprenyl-3-methyl-6-methoxy-1,4-benzoquinol hydroxylase (anaerobic) (EC 1.14.13.-), no gene assigned. MetaNetX MNXR69587.
- chorismate -> 4-hydroxybenzoate + Pyruvate in the cytosol. Chorismate pyruvate lyase (EC 4.1.3.40), encoded by 1116027.3.4600_1.peg. MetaNetX MNXR1161.
- 4-hydroxybenzoate + all-trans-Octaprenyl diphosphate -> 3-Octaprenyl-4-hydroxybenzoate + Diphosphate in the cytosol. Hydroxybenzoate octaprenyltransferase (EC 2.5.1.39), encoded by 1116027.3.4601_4.peg. MetaNetX MNXR55621.
- 3-Octaprenyl-4-hydroxybenzoate + H+ -> 2-Octaprenylphenol + CO2 in the cytosol. Octaprenyl-hydroxybenzoate decarboxylase (EC 4.1.1.-), encoded by 1116027.3.4392_6.peg. MetaNetX MNXR3978.
- 2-Octaprenylphenol + H+ + NADPH + O2 -> 2-Octaprenyl-6-hydroxyphenol + H2O + NADP+ in the cytosol. R04987 (EC 1.14.13.-), encoded by 1116027.3.3378.peg. MetaNetX MNXR15867.
- 2-Octaprenylphenol + 2 ATP + 3 H2O + NAD+ -> 2-Octaprenyl-6-hydroxyphenol + 2 ADP + 3 H+ + NADH + 2 phosphate in the cytosol. 2-Octaprenylphenol hydroxylase (anaerobic), no gene assigned. MetaNetX MNXR3981.
- 2-Oxoglutarate + H+ + Isochorismate <-> 2-Succinyl-6-hydroxy-2,4-cyclohexadiene-1-carboxylate + CO2 + Pyruvate in the cytosol. 2 succinyl 6 hydroxy 2 4 cyclohexadiene 1 carboxylate synthase (EC 4.2.99.20, 2.2.1.9), no gene assigned. MetaNetX MNXR27537.
- 2-Succinyl-6-hydroxy-2,4-cyclohexadiene-1-carboxylate -> H2O + o-Succinylbenzoate in the cytosol. O-succinylbenzoate-CoA synthase (EC 4.2.1.-), encoded by 1116027.3.2697.peg. MetaNetX MNXR4945.
- ATP + CoA + o-Succinylbenzoate -> AMP + Diphosphate + O-Succinylbenzoyl-CoA in the cytosol. o-succinylbenzoate-CoA ligase (EC 6.2.1.26), encoded by 1116027.3.2696.peg. MetaNetX MNXR4944.
- H+ + O-Succinylbenzoyl-CoA -> 1,4-Dihydroxy-2-naphthoyl-CoA + H2O in the cytosol. 1,4-dihydroxy-2-naphthoyl-CoA synthase, encoded by EC2866350_RS13940.
- 1,4-Dihydroxy-2-naphthoyl-CoA + H2O -> CoA + 1,4-Dihydroxy-2-naphthoate + H+ in the cytosol. 1,4-dihydroxy-2-naphthoyl-CoA hydrolase, encoded by 1116027.3.2104.peg.
- O-Succinylbenzoyl-CoA -> CoA + 1,4-Dihydroxy-2-naphthoate in the cytosol. naphthoate synthase (EC 4.1.3.36), encoded by 1116027.3.2698.peg. MetaNetX MNXR3857.
- chorismate <-> Isochorismate in the cytosol. isochorismate synthase (EC 5.4.99.6), encoded by 1116027.3.2701.peg. MetaNetX MNXR3070.
- 2-Oxoglutarate + H+ + Isochorismate -> 2-Succinyl-5-enolpyruvyl-6-hydroxy-3-cyclohexene-1-carboxylate + CO2 in the cytosol. 2-succinyl-5-enolpyruvyl-6-hydroxy-3-cyclohexene-1-carboxylic-acid synthase (EC 2.2.1.9), encoded by 1116027.3.2700.peg. MetaNetX MNXR57284.
- 2-Succinyl-5-enolpyruvyl-6-hydroxy-3-cyclohexene-1-carboxylate -> 2-Succinyl-6-hydroxy-2,4-cyclohexadiene-1-carboxylate + Pyruvate in the cytosol. 2-succinyl-6-hydroxy-2,4-cyclohexadiene-1-carboxylate synthase (EC 4.2.99.20), encoded by 1116027.3.2699.peg. MetaNetX MNXR57288.